Path2Models BMID000000142038: Tyrosine metabolism
Organism: Blochmannia vafer (strain BVAF)
3 reactions and 1 gene.
The model assigns no subsystems; reactions are grouped by the KEGG pathway of their KEGG reaction, so a group may be only a fragment of its pathway. Arrows are two-way because the pipeline did not curate directions.

1. L-tyrosine:2-oxoglutarate aminotransferase (MNXR32524_i), EC 2.6.1.1, 2.6.1.5, 2.6.1.57, 2.6.1.9
   2-oxoglutarate + L-tyrosine zwitterion <-> 3-(4-hydroxyphenyl)pyruvate + L-glutamate  (intracellular)
   Genes: BVAF_465

2. L-Tyrosine:oxygen oxidoreductase (deaminating) (MNXR14134_i), EC 1.4.3.2
   H(+) + H2O + dioxygen + L-tyrosine zwitterion <-> H(+) + NH4(+) + 3-(4-hydroxyphenyl)pyruvate + hydrogen peroxide  (intracellular)
   Genes: BVAF_465

3. L-tyrosine:pyruvate aminotransferase (MNXR18726_i), EC 2.6.1.58
   pyruvate + L-tyrosine zwitterion <-> 3-(4-hydroxyphenyl)pyruvate + L-alanine zwitterion  (intracellular)
   Genes: BVAF_465